One subsystem of 867914.5 (emmamglass/PATHGENN), a genome-scale metabolic model of Staphylococcus aureus LAC: 3 reactions and 4 genes.
The model file names no subsystems; reactions are grouped by the subsystem or pathway that their identifiers have in BiGG, VMH, KEGG or MetaCyc, so a group may be only a fragment of its pathway.
Identifiers like sau:SA0997 are KEGG genes, often of other species, which seem to stand in for this genome's matching genes.

1. Glutamate Racemase, EC 5.1.1.3
   L-Glutamate <=> D-Glutamate  (cytosol)
   Genes: sau:SA0997

2. UDP-N-acetylmuramoyl-L-alanine:D-glutamate ligase(ADP-forming), EC 6.3.2.9
   UDP-N-acetylmuramoyl-L-alanine + ATP + D-Glutamate => UDP-N-acetylmuramoyl-L-alanyl-D-glutamate + ADP + Phosphate + H+  (cytosol)
   Genes: sau:SA1026

3. UDP-N-acetylmuramate:L-alanine ligase (ADP-forming), EC 6.3.2.8
   UDP-MurNAc + ATP + L-Alanine => UDP-N-acetylmuramoyl-L-alanine + ADP + Phosphate + H+  (cytosol)
   Genes: sac:SACOL1790 or metz:METMT2_0819

Genes: sau:SA0997, sac:SACOL1790, metz:METMT2_0819, sau:SA1026

Subsystem: D-Glutamine and D-glutamate metabolism